YL31 (AGStecher/OMM12-Resource): partial TCA cycle (obligate autotrophs)
Organism: Flavonifractor plautii
27 reactions and 7 genes.

reaction | equation | compartment | EC | gene rule | PMID
phosphate:oxaloacetate carboxy-lyase (adding phosphate;phosphoenolpyruvate-forming) | H2O + CO2 + Phosphoenolpyruvate -> Phosphate + H+ + Oxaloacetate | cytosol | 4.1.1.31 | - | -
acetyl-CoA:oxaloacetate C-acetyltransferase (thioester-hydrolysing) | H2O + Acetyl-CoA + Oxaloacetate -> H+ + CoA + Citrate | cytosol | 2.3.3.3, 2.3.3.16, 2.3.3.1, 4.1.3.7 | QQR06622_1 | -
citrate hydroxymutase | Citrate <-> Isocitrate | cytosol | 4.2.1.3, 4.2.1.4 | QQR05661_1 | -
Isocitrate:NADP+ oxidoreductase (decarboxylating) | NADP + Isocitrate -> CO2 + 2-Oxoglutarate + NADPH | cytosol | 1.1.1.42 | QQR07175_1 | -
Isocitrate:NADP+ oxidoreductase (decarboxylating) | NADP + Isocitrate <-> H+ + NADPH + Oxalosuccinate | cytosol | 1.1.1.42 | QQR07175_1 | -
oxalosuccinate carboxy-lyase (2-oxoglutarate-forming) | H+ + Oxalosuccinate -> CO2 + 2-Oxoglutarate | cytosol | 1.1.1.42 | QQR07175_1 | -
Isocitrate:NADP+ oxidoreductase | NADP + D-threo-Isocitric acid <-> H+ + NADPH + Oxalosuccinate | cytosol | 1.1.1.42 | QQR07175_1 | -
Isocitrate:NADP+ oxidoreductase | NADP + D-erythro-Isocitric acid <-> H+ + NADPH + Oxalosuccinate | cytosol | 1.1.1.42 | QQR07175_1 | -
isocitrate hydro-lyase (cis-aconitate-forming) | Isocitrate <-> H2O + cis-Aconitate | cytosol | 4.2.1.3, 4.2.1.4 | QQR05661_1 | -
citrate hydro-lyase (cis-aconitate-forming) | Citrate <-> H2O + cis-Aconitate | cytosol | 4.2.1.3, 4.2.1.4 | QQR05661_1 | -
isocitrate hydro-lyase (cis-aconitate-forming) | D-threo-Isocitric acid <-> H2O + cis-Aconitate | cytosol | 4.2.1.3, 4.2.1.4 | QQR05661_1 | -
isocitrate hydro-lyase (cis-aconitate-forming) | D-erythro-Isocitric acid <-> H2O + cis-Aconitate | cytosol | 4.2.1.3, 4.2.1.4 | QQR05661_1 | -
citrate hydroxymutase | Citrate <-> D-threo-Isocitric acid | cytosol | 4.2.1.3, 4.2.1.4 | QQR05661_1 | -
Isocitrate:NADP+ oxidoreductase (decarboxylating) | NADP + D-threo-Isocitric acid -> CO2 + 2-Oxoglutarate + NADPH | cytosol | 1.1.1.42 | QQR07175_1 | -
citrate hydroxymutase | Citrate <-> D-erythro-Isocitric acid | cytosol | 4.2.1.3, 4.2.1.4 | QQR05661_1 | -
Isocitrate:NADP+ oxidoreductase (decarboxylating) | NADP + D-erythro-Isocitric acid -> CO2 + 2-Oxoglutarate + NADPH | cytosol | 1.1.1.42 | QQR07175_1 | -
(S)-Malate:oxygen oxidoreductase | O2 + L-Malate -> H2O2 + Oxaloacetate | cytosol | 1.1.5.4, 1.1.3.3 | - | -
(S)-malate hydro-lyase (fumarate-forming) | L-Malate <-> H2O + Fumarate | cytosol | 4.2.1.2 | QQR04699_1 or QQR07463_1 or QQR07523_1 | -
fumarate reductase | Fumarate + Menaquinol 8 -> Succinate + Menaquinone 8 | cytosol | 1.3.5.1 | QQR05997_1 | -
fumarate reductase complex (i.e. FRD, involved in anaerobic respiration, repressed in aerobic respiration) | Succinate + Ubiquinone-8 -> Fumarate + Ubiquinol-8 | cytosol | 1.3.5.1 | - | -
fumarate reductase | Fumarate + 2-Demethylmenaquinol 8 -> Succinate + 2-Demethylmenaquinone 8 | cytosol | 1.3.5.1 | QQR05997_1 | -
Succinic dehydrogenase | Succinate + Ubiquinone-6 -> Fumarate + Ubiquinol-6 | cytosol | 1.3.5.1 | - | -
succinate dehydrogenase (menaquinol 7:0 proton) | Fumarate [cytosol] + mql7 [extracellular space] <-> Succinate [cytosol] + Menaquinone 7 [extracellular space] | several | 1.3.5.1 | QQR05997_1 | -
succinate dehydrogenase (methylmenaquinol 7: 0proton) | Fumarate [cytosol] + methymenaquinol 7 [extracellular space] -> Succinate [cytosol] + methylmenaquinone 7 [extracellular space] | several | 1.3.5.1 | QQR05997_1 | -
Malate dehydrogenase (menaquinone 8 as acceptor) | L-Malate + Menaquinone 8 -> Oxaloacetate + Menaquinol 8 | cytosol | 1.1.5.4, 1.1.3.3 | - | -
FAD-dependent malate dehydrogenase | L-Malate + Ubiquinone-8 -> Oxaloacetate + Ubiquinol-8 | cytosol | 1.1.5.4, 1.1.3.3 | - | -
MDH4 | L-Malate + Menaquinone6 -> Oxaloacetate + Menaquinol6 | cytosol | 1.1.5.4, 1.1.3.3 | - | -